One subsystem of bin23.mdl (vicru93/Community-scale-metabolic-modelling-in-AD), a genome-scale metabolic model of an organism or community that the file does not name: 5 reactions and 2 genes.
The model file names no subsystems; reactions are grouped by the subsystem or pathway that their identifiers have in BiGG, VMH, KEGG or MetaCyc, so a group may be only a fragment of its pathway.

1. carboxyspermidine carboxy-lyase (spermidine-forming), EC 4.1.1.96, 4.1.1.-
   H+ + (2S)-2-amino-5-[(3-aminopropyl)amino]pentanoate -> CO2 + Spermidine  (cytosol)
   Genes: bin23.fa_assembly.RAST.CDS.451_mRNA and bin23.fa_assembly.RAST.CDS.451
   Rhea 34102, 34096; KEGG R09081; MetaNetX MNXR96935

2. L-glutamate 5-semialdehyde dehydratase (spontaneous)
   L-Glutamate5-semialdehyde -> H2O + H+ + 1-Pyrroline-5-carboxylate  (cytosol)
   Rhea 28237; KEGG R03314; MetaNetX MNXR139188, MNXR99897

3. Proline dehydrogenase, EC 1.5.99.8
   FADH2 + 1-Pyrroline-5-carboxylate -> FAD + L-Proline  (cytosol)
   KEGG R10507; MetaNetX MNXR139796, MNXR103187

4. rxn05129
   Phosphocreatine -> Phosphate + Creatinine  (cytosol)
   KEGG R07420; MetaNetX MNXR111061

5. L-ornithine carboxy-lyase (putrescine-forming), EC 4.1.1.17
   Ornithine + H+ -> CO2 + Putrescine  (cytosol)
   Rhea 22965, 22967; KEGG R00670; MetaNetX MNXR102209

Subsystem: Arginine and proline metabolism